Bacterial secretion system - Ralstonia pickettii 12D
KEGG pathway rpf03070
Organism: Ralstonia pickettii 12D (Prokaryotes > Bacteria > Betaproteobacteria > Ralstonia)
Derived from the reference map by orthology, which does not show that the pathway is active here.
Class: Environmental Information Processing > Membrane transport

Gram-negative bacteria secrete a wide range of proteins whose functions include biogenesis of organelles, such as pilli and flagella, nutrient acquisition, virulence, and efflux of drugs and other toxins. Six distinct secretion systems have been shown to mediate protein export through the inner and outer membranes of Gram-negative bacteria. These pathways are highly conserved throughout the Gram-negative bacterial species. In Gram-positive bacteria, secreted proteins are commonly translocated across the single membrane by the Sec pathway or the two-arginine (Tat) pathway.

## Genes
* Rpic12D_0604: type I secretion outer membrane protein, TolC family [K12340]
* Rpic12D_3052: general secretion pathway protein D [K02453]
* Rpic12D_3043: putative general secretion pathway related transmembrane protein [K02452]
* Rpic12D_3054: general secretion pathway protein F [K02455]
* Rpic12D_3044: general secretion pathway protein G [K02456]
* Rpic12D_3045: general secretion pathway protein H [K02457]
* Rpic12D_3046: general secretion pathway protein I [K02458]
* Rpic12D_3047: general secretory pathway J transmembrane protein [K02459]
* Rpic12D_3048: General secretion pathway protein K [K02460]
* Rpic12D_3049: General secretion pathway L [K02461]
* Rpic12D_3050: General secretion pathway M protein [K02462]
* Rpic12D_3053: general secretory pathway protein E [K02454; EC 7.4.2.8]
* Rpic12D_2549: protein-export membrane protein SecD [K03072]
* Rpic12D_2550: protein-export membrane protein SecF [K03074]
* Rpic12D_2973: preprotein translocase, SecE subunit [K03073]
* Rpic12D_1892: preprotein translocase, SecG subunit [K03075]
* Rpic12D_2930: preprotein translocase, SecY subunit [K03076]
* Rpic12D_2548: preprotein translocase, YajC subunit [K03210]
* Rpic12D_3458: 60 kDa inner membrane insertion protein [K03217]
* Rpic12D_2714: preprotein translocase, SecA subunit [K03070; EC 7.4.2.8]
* Rpic12D_0268: signal recognition particle-docking protein FtsY [K03110]
* Rpic12D_0231: protein-export protein SecB [K03071]
* Rpic12D_2646: signal recognition particle protein [K03106; EC 3.6.5.4]
* Rpic12D_2872: twin-arginine translocation protein, TatA/E family subunit [K03116]
* Rpic12D_2871: twin-arginine translocation protein, TatB subunit [K03117]
* Rpic12D_2870: Sec-independent protein translocase, TatC subunit [K03118]
* Rpic12D_0065: type VI secretion system Vgr family protein [K11904]
* Rpic12D_1505: type VI secretion system Vgr family protein [K11904]
* Rpic12D_1679: type VI secretion system Vgr family protein [K11904]
* Rpic12D_1930: type VI secretion system Vgr family protein [K11904]
* Rpic12D_1681: type VI secretion system effector, Hcp1 family [K11903]
* Rpic12D_1676: type VI secretion lipoprotein, VC_A0113 family [K11906]
* Rpic12D_1673: type VI secretion protein IcmF [K11891]
* Rpic12D_1514: type IV / VI secretion system protein, DotU family [K11892]
* Rpic12D_1672: OmpA/MotB domain protein [K11892]
* Rpic12D_1674: type VI secretion system OmpA/MotB family protein [K11892]
* Rpic12D_1684: type VI secretion ATPase, ClpV1 family [K11907]

## Compounds on the reference map, across all species
ATP
